Butanoate metabolism in Escherichia coli KTE156
Subsystem of AGORA2 Escherichia coli KTE156, a genome-scale metabolic model of Escherichia coli KTE156, version 2.01. It holds 9 reactions and 10 genes.

- (S)-3-hydroxybutanoyl-CoA(4-) <=> (R)-3-hydroxybutanoyl-CoA(4-) in the cytosol. (S)-3-Hydroxybutanoyl-coa[c] 3-epimerase (EC 5.1.2.3), encoded by (A31A_RS00615 or A31A_RS08005) or (A31A_RS00615 or A31A_RS08005).
- Acetoacetyl-CoA + Acetate <=> Acetoacetate + Acetyl-CoA in the cytosol. Acetyl-CoA:acetoacetyl-CoA transferase, reversible (EC 2.8.3.8), encoded by (A31A_RS08615 or A31A_RS11385) and (A31A_RS11385 or A31A_RS08610).
- (R)-3-hydroxybutyrate + NAD+ <=> Acetoacetate + H+ + NADH in the cytosol. (R)-3-Hydroxybutanoate:NAD+ oxidoreductase (EC 1.1.1.30), encoded by A31A_RS06205.
- Acetate + Butanoyl-CoA <=> Acetyl-CoA + Butyrate in the cytosol. Acetyl-CoA:butyrate-CoA transferase, reversible (EC 2.8.3.8), encoded by (A31A_RS08610 or A31A_RS11385) and (A31A_RS08615 or A31A_RS11385).
- FAD + glutaryl-CoA(5-) + H+ => crotonoyl-CoA(4-) + CO2 + FADH2 in the cytosol. glutaryl-CoA dehydrogenase (EC 1.3.8.6), no gene assigned.
- crotonoyl-CoA(4-) + H+ + NADH <=> Butanoyl-CoA + NAD+ in the cytosol. acyl-CoA dehydrogenase (butanoyl-CoA) (EC 1.3.8.1), encoded by A31A_RS18055.
- D-Malate + NAD+ => CO2 + NADH + Pyruvate in the cytosol. malate decarboxylating oxidoreductase (decarboxylating) (EC 1.1.1.83), encoded by A31A_RS10875 and A31A_RS10875.
- H2O + NAD+ + Succinic semialdehyde <=> 2 H+ + NADH + Succinate in the cytosol. succinate-semialdehyde dehydrogenase (NAD), reversible (EC 1.2.1.16, 1.2.1.24), encoded by A31A_RS12220.
- H2O + NADP+ + Succinic semialdehyde <=> 2 H+ + NADPH + Succinate in the cytosol. succinate-semialdehyde dehydrogenase (NADP), reversible (EC 1.2.1.16), encoded by A31A_RS06565.

Genes: A31A_RS00615, A31A_RS08005, A31A_RS08615, A31A_RS11385, A31A_RS08610, A31A_RS18055, A31A_RS06205, A31A_RS10875, A31A_RS12220, A31A_RS06565